bin_5_unicycler (gzampieri/coco_paper): Membrane Lipid Metabolism
Organism: an organism or community that the file does not name
33 reactions and 12 genes.
The model file names no subsystems; reactions are grouped by the subsystem or pathway that their identifiers have in BiGG, VMH, KEGG or MetaCyc, so a group may be only a fragment of its pathway.

- Acetyl-CoA + Octanoyl-CoA (n-C8:0CoA) <-> 3-Oxodecanoyl-CoA + CoA in the cytosol. Acetyl-CoA C-acyltransferase (octanoyl-CoA) (r) (EC 2.3.1.9), no gene assigned.
- Acetyl-CoA + Tetradecanoyl-CoA (n-C14:0CoA) <-> 3-Oxohexadecanoyl-CoA + CoA in the cytosol. Acetyl-CoA C-acyltransferase (tetradecanoyl-CoA) (r) (EC 2.3.1.9), no gene assigned.
- Acetyl-CoA + ATP + Bicarbonate -> ADP + H+ + Malonyl-CoA + Phosphate in the cytosol. Acetyl-CoA carboxylase (EC 6.4.1.2), encoded by bin_5_unicycler__1_775 or (bin_5_unicycler__1_1460 and bin_5_unicycler__1_775) or (bin_5_unicycler__1_555 and bin_5_unicycler__1_697) or (bin_5_unicycler__1_696 and bin_5_unicycler__1_697) or (bin_5_unicycler__1_696 and bin_5_unicycler__1_697 and bin_5_unicycler__1_775) or (bin_5_unicycler__1_555 and bin_5_unicycler__1_696 and bin_5_unicycler__1_697 and bin_5_unicycler__1_775).
- Acyl carrier protein + Malonyl-CoA <-> CoA + Malonyl-[acyl-carrier protein] in the cytosol. Malonyl-CoA-ACP transacylase (EC 2.3.1.86), encoded by bin_5_unicycler__1_1587 or (bin_5_unicycler__1_1587 and bin_5_unicycler__1_958).
- Acetyl-ACP + H+ + Malonyl-[acyl-carrier protein] -> Acyl carrier protein + Acetoacetyl-ACP + CO2 in the cytosol. Beta-ketoacyl-ACP synthase (EC 2.3.1.86), encoded by bin_5_unicycler__1_1698 or bin_5_unicycler__1_957.
- Acyl carrier protein + Acetyl-CoA <-> Acetyl-ACP + CoA in the cytosol. Acetyl-CoA ACP transacylase (EC 2.3.1.86), encoded by bin_5_unicycler__1_1698 or bin_5_unicycler__1_957 or bin_5_unicycler__1_958.
- Acetyl-CoA + H+ + Malonyl-[acyl-carrier protein] -> Acetoacetyl-ACP + CO2 + CoA in the cytosol. Beta-ketoacyl-ACP synthase (2) (EC 2.3.1.180), encoded by bin_5_unicycler__1_1698 or bin_5_unicycler__1_957.
- Dodecanoyl-ACP (n-C12:0ACP) + 2 H+ + Malonyl-[acyl-carrier protein] + NADPH -> (R)-3-Hydroxytetradecanoyl-[acyl-carrier protein] + Acyl carrier protein + CO2 + NADP+ in the cytosol. 3-hydroxy-myristoyl-ACP synthesis, encoded by bin_5_unicycler__1_959.
- H+ + Malonyl-[acyl-carrier protein] -> Acetyl-ACP + CO2 in the cytosol. Malonyl-ACP decarboxylase (EC 4.1.1.87), encoded by bin_5_unicycler__1_1698 or bin_5_unicycler__1_957.
- Butanoyl-CoA + FAD <-> Crotonoyl-CoA + FADH2 in the cytosol. Acyl-CoA dehydrogenase (butanoyl-CoA) (EC 1.3.99.3), encoded by bin_5_unicycler__1_547.
- FAD + Hexanoyl-CoA (n-C6:0CoA) <-> FADH2 + Trans-Hex-2-enoyl-CoA in the cytosol. Acyl-CoA dehydrogenase (hexanoyl-CoA) (EC 1.3.99.3), encoded by bin_5_unicycler__1_547.
- FAD + Octanoyl-CoA (n-C8:0CoA) <-> FADH2 + Trans-Oct-2-enoyl-CoA in the cytosol. Acyl-CoA dehydrogenase (octanoyl-CoA) (EC 1.3.99.3), encoded by bin_5_unicycler__1_547.
- (S)-3-Hydroxyoctanoyl-CoA <-> H2O + Trans-Oct-2-enoyl-CoA in the cytosol. 3-hydroxyacyl-CoA dehydratase (3-hydroxyoctanoyl-CoA) (EC 4.2.1.74), no gene assigned.
- Decanoyl-CoA (n-C10:0CoA) + FAD <-> Trans-Dec-2-enoyl-CoA + FADH2 in the cytosol. Acyl-CoA dehydrogenase (decanoyl-CoA) (EC 1.3.99.3), encoded by bin_5_unicycler__1_547.
- (S)-3-Hydroxydecanoyl-CoA <-> Trans-Dec-2-enoyl-CoA + H2O in the cytosol. 3-hydroxyacyl-CoA dehydratase (3-hydroxydecanoyl-CoA) (EC 4.2.1.74), no gene assigned.
- Dodecanoyl-CoA (n-C12:0CoA) + FAD -> Trans-Dodec-2-enoyl-CoA + FADH2 in the cytosol. Acyl-CoA dehydrogenase (dodecanoyl-CoA) (EC 1.3.99.3), encoded by bin_5_unicycler__1_547.
- (S)-3-Hydroxydodecanoyl-CoA <-> Trans-Dodec-2-enoyl-CoA + H2O in the cytosol. 3-hydroxyacyl-CoA dehydratase (3-hydroxydodecanoyl-CoA) (EC 4.2.1.74), no gene assigned.
- FAD + Tetradecanoyl-CoA (n-C14:0CoA) <-> FADH2 + Trans-Tetradec-2-enoyl-CoA in the cytosol. Acyl-CoA dehydrogenase (tetradecanoyl-CoA) (EC 1.3.99.3), encoded by bin_5_unicycler__1_547.
- Tetradecenoyl-CoA (n-C14:1CoA) <-> Trans-Tetradec-2-enoyl-CoA in the cytosol. 3-cis-2-trans-enoyl-CoA isomerase (EC 5.3.3.8), encoded by bin_5_unicycler__1_1701.
- (S)-3-Hydroxytetradecanoyl-CoA <-> H2O + Trans-Tetradec-2-enoyl-CoA in the cytosol. 3-hydroxyacyl-CoA dehydratase (3-hydroxytetradecanoyl-CoA) (EC 4.2.1.74), no gene assigned.
- FAD + Palmitoyl-CoA (n-C16:0CoA) <-> FADH2 + Trans-Hexadec-2-enoyl-CoA in the cytosol. Acyl-CoA dehydrogenase (hexadecanoyl-CoA) (EC 1.3.99.3), encoded by bin_5_unicycler__1_547.
- Hexadecenoyl-CoA (n-C16:1CoA) <-> Trans-Hexadec-2-enoyl-CoA in the cytosol. 3-cis-2-trans-enoyl-CoA isomerase (EC 5.3.3.8), encoded by bin_5_unicycler__1_1701.
- (S)-3-Hydroxyhexadecanoyl-CoA <-> H2O + Trans-Hexadec-2-enoyl-CoA in the cytosol. 3-hydroxyacyl-CoA dehydratase (3-hydroxyhexadecanoyl-CoA) (EC 4.2.1.74), no gene assigned.
- FAD + Stearoyl-CoA (n-C18:0CoA) <-> FADH2 + Trans-Octadec-2-enoyl-CoA in the cytosol. Acyl-CoA dehydrogenase (octadecanoyl-CoA), encoded by bin_5_unicycler__1_547.
- Octadecenoyl-CoA (n-C18:1CoA) <-> Trans-Octadec-2-enoyl-CoA in the cytosol. 3-cis-2-trans-enoyl-CoA isomerase (EC 5.3.3.8), encoded by bin_5_unicycler__1_1701.
- (S)-3-Hydroxydecanoyl-CoA + NAD+ -> 3-Oxodecanoyl-CoA + H+ + NADH in the cytosol. 3-hydroxyacyl-CoA dehydrogenase (3-oxodecanoyl-CoA) (EC 1.1.1.35), encoded by bin_5_unicycler__1_1701.
- (S)-3-Hydroxydodecanoyl-CoA + NAD+ -> 3-Oxododecanoyl-CoA + H+ + NADH in the cytosol. 3-hydroxyacyl-CoA dehydrogenase (3-oxododecanoyl-CoA) (EC 1.1.1.35), encoded by bin_5_unicycler__1_1701.
- (S)-3-Hydroxytetradecanoyl-CoA + NAD+ -> 3-Oxotetradecanoyl-CoA + H+ + NADH in the cytosol. 3-hydroxyacyl-CoA dehydrogenase (3-oxotetradecanoyl-CoA) (EC 1.1.1.35), encoded by bin_5_unicycler__1_1701.
- (S)-3-Hydroxyhexadecanoyl-CoA + NAD+ -> 3-Oxohexadecanoyl-CoA + H+ + NADH in the cytosol. 3-hydroxyacyl-CoA dehydrogenase (3-oxohexadecanoyl-CoA) (EC 1.1.1.35), encoded by bin_5_unicycler__1_1701.
- Acetoacetyl-CoA + H+ + NADH <-> (S)-3-Hydroxybutanoyl-CoA + NAD+ in the cytosol. 3-hydroxyacyl-CoA dehydrogenase (acetoacetyl-CoA) (EC 1.1.1.35), no gene assigned.
- (S)-3-Hydroxybutanoyl-CoA + NAD+ -> Acetoacetyl-CoA + H+ + NADH in the cytosol. 3-hydroxyacyl-CoA dehydrogenase (acetoacetyl-CoA) (EC 1.1.1.35), encoded by bin_5_unicycler__1_1701.
- 3-Oxooctadecanoyl-CoA + H+ + NADH <-> (S)-3-Hydroxyoctadecanoyl-CoA + NAD+ in the cytosol. 3-hydroxyacyl-CoA dehydrogenase (3-oxooctadecanoyl-CoA), peroxisomal (EC 1.1.1.35), no gene assigned.
- (S)-3-Hydroxyoctadecanoyl-CoA + NAD+ -> 3-Oxooctadecanoyl-CoA + H+ + NADH in the cytosol. 3-hydroxyacyl-CoA dehydrogenase (3-oxooctadecanoyl-CoA) (EC 1.1.1.35), encoded by bin_5_unicycler__1_1701.